Organism: Mus musculus
Category: Metabolic
Propagated by homology from PW017436

Summary
A triglyceride (TG, triacylglycerol, TAG, or triacylglyceride) is an ester derived from glycerol and three fatty acids. Triglycerides are the main constituents of body fat in humans and other animals, as well as vegetable fat. They are also present in the blood to enable the bidirectional transference of adipose fat and blood glucose from the liver, and are a major component of human skin oils. (Wikipedia) De novo biosynthesis of triglycerides is also known as the phosphatidic acid pathway, and it is mainly associated with the liver and adipose tissue. All membrane-localized enzymes are coloured dark green in the image. First, dihydroxyacetone phosphate (or glycerone phosphate) from glycolysis is used by the cytosolic enzyme glycerol-3-phosphate dehydrogenase [NAD(+)] to synthesize sn-glycerol 3-phosphate. Second, the mitochondrial outer membrane enzyme glycerol-3-phosphate acyltransferase esterifies an acyl-group to the sn-1 position of sn-glycerol 3-phosphate to form 1-acyl-sn-glycerol 3-phosphate (lysophosphatidic acid or LPA). The next three steps are localized to the endoplasmic reticulum membrane. The enzyme 1-acyl-sn-glycerol-3-phosphate acyltransferase converts LPA into phosphatidic acid (1,2-diacyl-sn-glycerol 3-phosphate) by esterifying an acyl-group to the sn-2 position of the glycerol backbone. Next, magnesium-dependent phosphatidate phosphatase catalyzes the conversion of phosphatidic acid into diacylglycerol. Last, the enzyme diacylglycerol O-acyltransferase synthesizes triacylglycerol from diacylglycerol and a fatty acyl-CoA.

Reactions among these elements
1. Dihydroxyacetone phosphate + NADH => Glycerol 3-phosphate + NAD; enzyme: Glycerol-3-phosphate dehydrogenase [NAD(+)], cytoplasmic (Gpd1)
2. Tetradecanoyl-CoA  + Glycerol 3-phosphate => Coenzyme A + LysoPA(14:0/0:0); enzyme: Glycerol-3-phosphate acyltransferase (Gpam), glycerol-3-phosphate acyltransferase
3. LysoPA(14:0/0:0) + Erucoyl-CoA => Coenzyme A + PA(14:0/22:1(13Z)); enzyme: 1-Acyl-sn-glycerol-3-phosphate acyltransferase (Agpat2)
4. PA(14:0/22:1(13Z)) + Water => DG(14:0/22:1(13Z)/0:0) + Phosphate; enzyme: Phosphatidate phosphatase (Lpin1)
5. DG(14:0/22:1(13Z)/0:0) + γ-Linolenoyl-CoA => TG(14:0/22:1(13Z)/18:3(6Z,9Z,12Z)) + Coenzyme A; enzyme: Diacylglycerol O-acyltransferase

Proteins
Glycerol-3-phosphate dehydrogenase [NAD(+)], cytoplasmic (Gpd1, P13707)

Metabolites
Coenzyme A; DG(14:0/22:1(13Z)/0:0); Dihydroxyacetone phosphate; Erucoyl-CoA; Glycerol 3-phosphate; Hydrogen Ion; LysoPA(14:0/0:0); NAD; NADH; PA(14:0/22:1(13Z)); Phosphate; Tetradecanoyl-CoA ; TG(14:0/22:1(13Z)/18:3(6Z,9Z,12Z)); Water; γ-Linolenoyl-CoA

Pathway: De Novo Triacylglycerol Biosynthesis TG(14:0/22:1(13Z)/18:3(6Z,9Z,12Z)) (PW133689)